A KEGG organism pathway
Organism: Desulfosporosinus meridiei (Prokaryotes > Bacteria > Clostridia > Desulfosporosinus)
Genes are placed on KEGG's reference pathway by orthology. The organism may not use every step.

Reactions:
* Nitrogen => Ammonia. 16 ATP + Nitrogen + 8 Reduced ferredoxin + 8 H+ + 16 H2O <=> 16 Orthophosphate + 16 ADP + 8 Oxidized ferredoxin + 2 Ammonia + Hydrogen (R05185, EC 1.18.6.1). Catalysed by nitrogenase molybdenum-iron protein alpha chain: Desmer_4017; nitrogenase iron protein NifH: Desmer_4018; nitrogenase molybdenum-iron protein beta chain: Desmer_4016.
* Hydroxylamine => Nitrite. Hydroxylamine + H2O + 4 Ferricytochrome c <=> Nitrite + 4 Ferrocytochrome c + 5 H+ (R10164, EC 1.7.2.6). Catalysed by hydroxylamine dehydrogenase: Desmer_0501.
* Nitric oxide => Nitrous oxide. 2 Nitric oxide + 2 Ferrocytochrome c + 2 H+ <=> Nitrous oxide + 2 Ferricytochrome c + H2O (R00294, EC 1.7.2.5). Catalysed by nitric oxide reductase subunit B: Desmer_4397.
* Nitrous oxide => Nitrogen. Nitrogen + 2 Ferricytochrome c + H2O <=> Nitrous oxide + 2 Ferrocytochrome c + 2 H+ (R02804, EC 1.7.2.4). Catalysed by nitrous-oxide reductase: Desmer_3457.
* Nitrite => Ammonia. Ammonia + 2 H2O + 6 Ferricytochrome c <=> Nitrite + 6 Ferrocytochrome c + 6 H+ (R05712, EC 1.7.2.2). Catalysed by nitrite reductase (cytochrome c-552): Desmer_0801; cytochrome c nitrite reductase small subunit: Desmer_0428, Desmer_0802, Desmer_2103.

The pathway described above: Nitrogen cycle - Desulfosporosinus meridiei
KEGG pathway dmi01310
Class: Pathway map

Modules complete in this genome:
* Nitrogen fixation, nitrogen => ammonia (M00175)
